KBase model GCF_000981765.1: Lipopolysaccharide biosynthesis
Organism: Kangiella geojedonensis
18 reactions and 12 genes.
The model file names no subsystems; reactions are grouped by the subsystem or pathway that their identifiers have in BiGG, VMH, KEGG or MetaCyc, so a group may be only a fragment of its pathway.

1. phosphoenolpyruvate:D-arabinose-5-phosphate C-(1-carboxyvinyl)transferase (phosphate-hydrolysing, 2-carboxy-2-oxoethyl-forming), EC 2.5.1.55, 4.1.2.16
   H2O + Phosphoenolpyruvate + D-Arabinose5-phosphate → Phosphate + 3-Deoxy-D-manno-octulosonate8-phosphate  (cytosol)
   Genes: TQ33_RS07430
   KEGG R03254

2. 3-Deoxy-D-manno-octulosonate-8-phosphate 8-phosphohydrolase, EC 3.1.3.45
   H2O + 3-Deoxy-D-manno-octulosonate8-phosphate → Phosphate + KDO  (cytosol)
   Genes: TQ33_RS08765
   KEGG R03350

3. CTP:3-deoxy-D-manno-octulosonate cytidylyltransferase, EC 2.7.7.38
   CTP + KDO → PPi + H+ + CMP-KDO  (cytosol)
   Genes: TQ33_RS05540
   KEGG R03351

4. CMP-3-deoxy-D-manno-oct-2-ulosonate:(KDO)-lipid IVA 3-deoxy-D-manno-oct-2-ulosonate transferase, EC 2.4.99.13
   CMP-KDO + KDO-lipid IV(A) ⇌ CMP + H+ + kdo2-lipid iva  (cytosol)
   Genes: TQ33_RS02595
   KEGG R06285

5. Endotoxin Synthesis (lauroyl transferase), EC 2.3.1.-, 2.3.1.241
   kdo2-lipid iva + Dodecanoyl-ACP → Lauroyl-KDO2-lipid IV(A) + ACP  (cytosol)
   Genes: TQ33_RS01235 and TQ33_RS11420
   KEGG R05146

6. Endotoxin Synthesis (myristoyl transferase), EC 2.3.1.-
   Lauroyl-KDO2-lipid IV(A) + Myristoyl-ACP → kdo2-lipid a + ACP  (cytosol)
   KEGG R05075

7. CMP-3-deoxy-D-manno-oct-2-ulosonate:lipid IVA 3-deoxy-D-manno-oct-2-ulosonate transferase, EC 2.4.99.12
   CMP-KDO + Lipid IV(A) ⇌ CMP + H+ + KDO-lipid IV(A)  (cytosol)
   Genes: TQ33_RS02595
   KEGG R04658

8. (R)-3-Hydroxytetradecanoly-[acyl-carrier-protein]:UDP-N-acetyl-glucosamine 3-O-(3-hydroxytetradecanoyl)transferase, EC 2.3.1.129
   UDP-N-acetylglucosamine + H+ + HMA → UDP-3-O-(beta-hydroxymyristoyl)-N-acetylglucosamine + ACP  (cytosol)
   Genes: TQ33_RS07970
   KEGG R04567

9. UDP-3-O-[(3R)-3-hydroxymyristoyl]-N-acetylglucosamine amidohydrolase, EC 3.5.1.108
   H2O + UDP-3-O-(beta-hydroxymyristoyl)-N-acetylglucosamine ⇌ Acetate + UDP-3-O-(beta-hydroxymyristoyl)-D-glucosamine  (cytosol)
   Genes: TQ33_RS08530
   KEGG R04587

10. (3R)-3-hydroxymyristoyl-[acyl-carrier protein]:UDP-3-O-[(3R)-3-hydroxymyristoyl]-alpha-D-glucosamine N-acetyltransferase, EC 2.3.1.191
   UDP-3-O-(beta-hydroxymyristoyl)-D-glucosamine + HMA → UDP-2,3-bis(3-hydroxytetradecanoyl)glucosamine + ACP  (cytosol)
   Genes: TQ33_RS07980
   KEGG R04550

11. UDP-2,3-bis(3-hydroxytetradecanoyl)glucosamine:2,3-bis-(3-hydroxytetradecanoyl)-alpha-D-glucosaminyl-1-phosphate 2,3-bis(3-hydroxytetradecanoyl)-glucosaminyltransferase, EC 2.4.1.182
   UDP-2,3-bis(3-hydroxytetradecanoyl)glucosamine + Lipid X ⇌ UDP + Lipid A disaccharide  (cytosol)
   Genes: TQ33_RS07965
   KEGG R04606

12. ATP:2,3,2',3'-tetrakis(3-hydroxytetradecanoyl)-D-glucosaminyl-beta-D-1,6-glucosaminyl-alpha-phosphate 4-O'-phosphotransferase, EC 2.7.1.130
   ATP + Lipid A disaccharide ⇌ ADP + H+ + Lipid IV(A)  (cytosol)
   Genes: TQ33_RS05550
   KEGG R04657

13. UDP-2,3-bis[(3R)-3-hydroxymyristoyl]-alpha-D-glucosamine 2,3-bis[(3R)-3-hydroxymyristoyl]-beta-D-glucosaminyl 1-phosphate phosphohydrolase, EC 3.6.1.54
   H2O + UDP-2,3-bis(3-hydroxytetradecanoyl)glucosamine → 2 H+ + UMP + Lipid X  (cytosol)
   Genes: TQ33_RS02835
   KEGG R04549

14. D-glycero-beta-D-manno-heptose-7-phosphate aldose-ketose-isomerase, EC 5.3.1.28
   Sedoheptulose7-phosphate → D-Glycero-D-manno-heptose7-phosphate  (cytosol)
   KEGG R09768

15. ATP:D-glycero-beta-D-manno-heptose 7-phosphate 1-phosphotransferase, EC 2.7.1.167
   ATP + D-Glycero-D-manno-heptose7-phosphate → ADP + H+ + D-Glycero-D-manno-heptose1-7-bisphosphate  (cytosol)
   KEGG R05646

16. D-glycero-beta-D-manno-heptose 1,7-bisphosphate 7-phosphohydrolase, EC 3.1.3.82
   H2O + D-Glycero-D-manno-heptose1-7-bisphosphate → Phosphate + D-Glycero-D-manno-heptose1-phosphate  (cytosol)
   KEGG R05647

17. ATP:D-glycero-beta-D-manno-heptose 1-phosphate adenylyltransferase, EC 2.7.7.70
   ATP + D-Glycero-D-manno-heptose1-phosphate → PPi + ADP-D-glycero-D-manno-heptose  (cytosol)
   KEGG R05644

18. ADP-D-glycero-D-manno-heptose 6-epimerase, EC 5.1.3.20
   ADP-D-glycero-D-manno-heptose → ADP-L-glycero-D-manno-heptose  (cytosol)
   KEGG R05176

Genes: TQ33_RS05550, TQ33_RS07430, TQ33_RS08765, TQ33_RS07965, TQ33_RS07980, TQ33_RS08530, TQ33_RS05540, TQ33_RS01235, TQ33_RS11420, TQ33_RS02595, TQ33_RS07970, TQ33_RS02835